SRR9206274.asm1 (Gibbons-Lab/2021_microbiome_course_data): Folate Metabolism
Organism: an organism or community that the file does not name
17 reactions and 19 genes.
The model file names no subsystems; reactions are grouped by the subsystem or pathway that their identifiers have in BiGG, VMH, KEGG or MetaCyc, so a group may be only a fragment of its pathway.

- 2-Amino-4-hydroxy-6-(erythro-1,2,3-trihydroxypropyl)dihydropteridine triphosphate + 3 H2O → Dihydroneopterin + 2 H+ + 3 Phosphate in the cytosol. Alkaline phosphatase  Dihydroneopterin (EC 3.1.3.1), encoded by k141_40_224 or k141_53_8.
- Folate + Nicotinamide adenine dinucleotide phosphate - reduced + H+ → 7,8-Dihydrofolate + Nicotinamide adenine dinucleotide phosphate in the cytosol. Folate reductase (EC 1.5.1.3), encoded by k141_131_204.
- 5-Formiminotetrahydrofolate + 2 H+ → 5,10-Methenyltetrahydrofolate + Ammonium in the cytosol. Formimidoyltransferase cyclodeaminase reversible (EC 4.3.1.4), encoded by k141_52_120.
- H2O + 5,10-Methenyltetrahydrofolate ⇌ 10-Formyltetrahydrofolate + H+ in the cytosol. Methenyltetrahydrofolate cyclohydrolase (EC 1.5.1.15, 3.5.4.9), encoded by k141_108_47 or k141_133_75 or k141_52_122.
- H2O + 5,10-Methenyltetrahydrofolate → 10-Formyltetrahydrofolate + H+ in the cytosol. Methenyltetrahydrofolate cyclohydrolase (EC 1.5.1.15, 3.5.4.9), encoded by k141_133_75.
- 5,10-Methylenetetrahydrofolate + Nicotinamide adenine dinucleotide phosphate ⇌ 5,10-Methenyltetrahydrofolate + Nicotinamide adenine dinucleotide phosphate - reduced in the cytosol. Methylenetetrahydrofolate dehydrogenase (NADP) (EC 1.5.1.5), encoded by k141_108_47 or k141_133_75.
- H2O + 5,10-Methenyltetrahydrofolate → 5-Formyltetrahydrofolate + H+ in the cytosol. Tetrahydrofolate aminomethyltransferase (EC 2.1.2.10), encoded by k141_108_50.
- 5-Formyltetrahydrofolate + H+ → H2O + 5,10-Methenyltetrahydrofolate in the cytosol. Aminomethyltransferase (EC 2.1.2.10), encoded by k141_48_120.
- 5-Formyltetrahydrofolate + ATP → ADP + 5,10-Methenyltetrahydrofolate + Phosphate in the cytosol. 5 formethyltetrahydrofolate cyclo ligase (EC 6.3.3.2), encoded by k141_36_142.
- 5-Formyltetrahydrofolate + L-Glutamate → N-Formyl-L-glutamate + 5,6,7,8-Tetrahydrofolate in the cytosol. 5-Formyltetrahydrofolate (EC 2.1.2.5), encoded by k141_52_120.
- ATP + Formate + 5,6,7,8-Tetrahydrofolate → 10-Formyltetrahydrofolate + ADP + Phosphate in the cytosol. Formate-tetrahydrofolate ligase (EC 6.3.4.3), encoded by k141_108_47 or k141_133_75.
- Glycine + Nicotinamide adenine dinucleotide + 5,6,7,8-Tetrahydrofolate → CO2 + 5,10-Methylenetetrahydrofolate + Nicotinamide adenine dinucleotide - reduced + Ammonium in the cytosol. Glycine Cleavage System (EC 1.4.4.2, 1.8.1.4, 2.1.2.10), encoded by k141_109_29 or (k141_109_29 and k141_18_13 and k141_31_59 and k141_48_120) or (k141_109_29 and k141_31_59 and k141_48_120 and k141_83_66).
- 5,10-Methylenetetrahydrofolate + Nicotinamide adenine dinucleotide → 5,10-Methenyltetrahydrofolate + Nicotinamide adenine dinucleotide - reduced in the cytosol. Methylenetetrahydrofolate dehydrogenase  NAD (EC 1.5.1.15), encoded by k141_133_75.
- 2 H+ + 5,10-Methylenetetrahydrofolate + Nicotinamide adenine dinucleotide - reduced → 5-Methyltetrahydrofolate + Nicotinamide adenine dinucleotide in the cytosol. 5,10-methylenetetrahydrofolate reductase (NADH) (EC 1.5.1.20), encoded by k141_125_41.
- 2 H+ + 5,10-Methylenetetrahydrofolate + Nicotinamide adenine dinucleotide phosphate - reduced → 5-Methyltetrahydrofolate + Nicotinamide adenine dinucleotide phosphate in the cytosol. 5 10 methylenetetrahydrofolatereductase  NADPH (EC 1.5.1.20), encoded by k141_125_41 or k141_133_96.
- 2 Amino 4 hydroxy 6 hydroxymethyl 7 8 dihydropteridine + ATP → 2 Amino 4 hydroxy 6 hydroxymethyl 7 8 dihydropteridine diphosphate + AMP + H+ in the cytosol. 2-amino-4-hydroxy-6-hydroxymethyldihydropteridine diphosphokinase, encoded by k141_11_20 or k141_130_15 or k141_40_200.
- 2 Amino 4 hydroxy 6 hydroxymethyl 7 8 dihydropteridine diphosphate + 4-Aminobenzoate → Dihydropteroate + Diphosphate in the cytosol. Dihydropteroate synthase (EC 2.5.1.15), encoded by k141_40_200.

Genes: k141_40_224, k141_53_8, k141_40_200, k141_131_204, k141_48_120, k141_52_120, k141_36_142, k141_108_47, k141_133_75, k141_109_29, k141_18_13, k141_31_59, k141_83_66, k141_11_20, k141_130_15, k141_52_122, k141_125_41, k141_133_96, k141_108_50